AGORA2 Escherichia coli 2846750: Transport, periplasmatic (part 5 of 5)
Organism: Escherichia coli 2846750
1151 reactions.

933. beta-glucuronidase reaction product export SKF 104557  (N-Despropyl Ropinirole), periplasmatic
   SKF 104557 (N-Despropyl Ropinirole) [cytosol] -> SKF 104557 (N-Despropyl Ropinirole) [periplasm]

934. SKF 104557  (N-Despropyl Ropinirole) diffusion extracellular to periplasm
   SKF 104557 (N-Despropyl Ropinirole) [extracellular space] <-> SKF 104557 (N-Despropyl Ropinirole) [periplasm]

935. SKF 96990 Glucuronide diffusion extracellular to periplasm
   SKF 96990 Glucuronide [extracellular space] <-> SKF 96990 Glucuronide [periplasm]

936. Glucuronate transport in via proton symport SKF 96990 Glucuronide, periplasmatic
   H+ [periplasm] + SKF 96990 Glucuronide [periplasm] -> H+ [cytosol] + SKF 96990 Glucuronide [cytosol]

937. beta-glucuronidase reaction product export SKF 96990, periplasmatic
   SKF 96990 [cytosol] -> SKF 96990 [periplasm]

938. SKF 96990 diffusion extracellular to periplasm
   SKF 96990 [extracellular space] <-> SKF 96990 [periplasm]

939. SKF 89124 Glucuronide diffusion extracellular to periplasm
   SKF 89124 Glucuronide [extracellular space] <-> SKF 89124 Glucuronide [periplasm]

940. Glucuronate transport in via proton symport SKF 89124 Glucuronide, periplasmatic
   H+ [periplasm] + SKF 89124 Glucuronide [periplasm] -> H+ [cytosol] + SKF 89124 Glucuronide [cytosol]

941. beta-glucuronidase reaction product export Hydroxy Ropinirole, periplasmatic
   Hydroxy Ropinirole [cytosol] -> Hydroxy Ropinirole [periplasm]

942. Hydroxy Ropinirole diffusion extracellular to periplasm
   Hydroxy Ropinirole [extracellular space] <-> Hydroxy Ropinirole [periplasm]

943. rosuvastatin-glucuronide diffusion extracellular to periplasm
   rosuvastatin-glucuronide [extracellular space] <-> rosuvastatin-glucuronide [periplasm]

944. Glucuronate transport in via proton symport rosuvastatin-glucuronide, periplasmatic
   H+ [periplasm] + rosuvastatin-glucuronide [periplasm] -> H+ [cytosol] + rosuvastatin-glucuronide [cytosol]

945. beta-glucuronidase reaction product export rosuvastatin, periplasmatic
   rosuvastatin [cytosol] -> rosuvastatin [periplasm]

946. rosuvastatin diffusion extracellular to periplasm
   rosuvastatin [extracellular space] <-> rosuvastatin [periplasm]

947. R-6-Hydroxywarfarin Glucuronate diffusion extracellular to periplasm
   R-6-Hydroxywarfarin Glucuronate [extracellular space] <-> R-6-Hydroxywarfarin Glucuronate [periplasm]

948. Glucuronate transport in via proton symport R-6-Hydroxywarfarin Glucuronate, periplasmatic
   R-6-Hydroxywarfarin Glucuronate [periplasm] + H+ [periplasm] -> R-6-Hydroxywarfarin Glucuronate [cytosol] + H+ [cytosol]

949. beta-glucuronidase reaction product export R-6-Hydroxywarfarin, periplasmatic
   R-6-Hydroxywarfarin [cytosol] -> R-6-Hydroxywarfarin [periplasm]

950. R-6-Hydroxywarfarin diffusion extracellular to periplasm
   R-6-Hydroxywarfarin [extracellular space] <-> R-6-Hydroxywarfarin [periplasm]

951. R-7-Hydroxy Warfarin Glucuronate diffusion extracellular to periplasm
   R-7-Hydroxy Warfarin Glucuronate [extracellular space] <-> R-7-Hydroxy Warfarin Glucuronate [periplasm]

952. Glucuronate transport in via proton symport R-7-Hydroxy Warfarin Glucuronate, periplasmatic
   R-7-Hydroxy Warfarin Glucuronate [periplasm] + H+ [periplasm] -> R-7-Hydroxy Warfarin Glucuronate [cytosol] + H+ [cytosol]

953. beta-glucuronidase reaction product export R-7-Hydroxywarfarin, periplasmatic
   R-7-Hydroxywarfarin [cytosol] -> R-7-Hydroxywarfarin [periplasm]

954. R-7-Hydroxywarfarin diffusion extracellular to periplasm
   R-7-Hydroxywarfarin [extracellular space] <-> R-7-Hydroxywarfarin [periplasm]

955. R-8-Hydroxywarfarin Glucuronate diffusion extracellular to periplasm
   R-8-Hydroxywarfarin Glucuronate [extracellular space] <-> R-8-Hydroxywarfarin Glucuronate [periplasm]

956. Glucuronate transport in via proton symport R-8-Hydroxywarfarin Glucuronate, periplasmatic
   R-8-Hydroxywarfarin Glucuronate [periplasm] + H+ [periplasm] -> R-8-Hydroxywarfarin Glucuronate [cytosol] + H+ [cytosol]

957. beta-glucuronidase reaction product export R-8-Hydroxywarfarin, periplasmatic
   R-8-Hydroxywarfarin [cytosol] -> R-8-Hydroxywarfarin [periplasm]

958. R-8-Hydroxywarfarin diffusion extracellular to periplasm
   R-8-Hydroxywarfarin [extracellular space] <-> R-8-Hydroxywarfarin [periplasm]

959. Salicin diffusion extracellular to periplasm
   Salicin [extracellular space] <-> Salicin [periplasm]

960. salicin transport via PEP:Pyr PTS, periplasmatic
   Phosphoenolpyruvate [cytosol] + Salicin [periplasm] -> Pyruvate [cytosol] + Salicin 6-phosphate [cytosol]

961. D-glucitol diffusion extracellular to periplasm
   D-glucitol [extracellular space] <-> D-glucitol [periplasm]

962. D sorbitol transport via PEPPyr PTS, periplasmatic
   Phosphoenolpyruvate [cytosol] + D-glucitol [periplasm] -> Pyruvate [cytosol] + D-Sorbitol 6-phosphate [cytosol]

963. beta-glucuronidase reaction product export Sb-611855 (Intermediate Of M3), periplasmatic
   Sb-611855 (Intermediate Of M3) [cytosol] -> Sb-611855 (Intermediate Of M3) [periplasm]

964. Sb-611855 (Intermediate Of M3) diffusion extracellular to periplasm
   Sb-611855 (Intermediate Of M3) [extracellular space] <-> Sb-611855 (Intermediate Of M3) [periplasm]

965. beta-glucuronidase reaction product export Sb_Y (Intermediate Of M4), periplasmatic
   Sb_Y (Intermediate Of M4) [cytosol] -> Sb_Y (Intermediate Of M4) [periplasm]

966. Sb_Y (Intermediate Of M4) diffusion extracellular to periplasm
   Sb_Y (Intermediate Of M4) [extracellular space] <-> Sb_Y (Intermediate Of M4) [periplasm]

967. SCH 488128 diffusion extracellular to periplasm
   SCH 488128 [extracellular space] <-> SCH 488128 [periplasm]

968. Glucuronate transport in via proton symport SCH 488128, periplasmatic
   H+ [periplasm] + SCH 488128 [periplasm] -> H+ [cytosol] + SCH 488128 [cytosol]

969. SCH 57871 Glucuronide diffusion extracellular to periplasm
   SCH 57871 Glucuronide [extracellular space] <-> SCH 57871 Glucuronide [periplasm]

970. Glucuronate transport in via proton symport SCH 57871 Glucuronide, periplasmatic
   H+ [periplasm] + SCH 57871 Glucuronide [periplasm] -> H+ [cytosol] + SCH 57871 Glucuronide [cytosol]

971. beta-glucuronidase reaction product export SCH 57871, periplasmatic
   SCH 57871 [cytosol] -> SCH 57871 [periplasm]

972. SCH 57871 diffusion extracellular to periplasm
   SCH 57871 [extracellular space] <-> SCH 57871 [periplasm]

973. selenite diffusion extracellular to periplasm
   selenite [extracellular space] <-> selenite [periplasm]

974. selenate diffusion extracellular to periplasm
   selenate [extracellular space] <-> selenate [periplasm]

975. D-serine diffusion extracellular to periplasm
   D-serine [extracellular space] <-> D-serine [periplasm]

976. d_Serine transport via proton symport, periplasmatic
   H+ [periplasm] + D-serine [periplasm] <-> H+ [cytosol] + D-serine [cytosol]

977. L-serine diffusion extracellular to periplasm
   L-serine [extracellular space] <-> L-serine [periplasm]

978. Major Facilitator (Mfs) Tcdb:2.A.18.8.1, periplasmatic
   H+ [periplasm] + L-serine [periplasm] -> H+ [cytosol] + L-serine [cytosol]

979. Major Facilitator (Mfs) Tcdb:2.A.1.44.1, periplasmatic
   L-serine [periplasm] <-> L-serine [cytosol]

980. Nw 1689 Acyl Glucuronide diffusion extracellular to periplasm
   Nw 1689 Acyl Glucuronide [extracellular space] <-> Nw 1689 Acyl Glucuronide [periplasm]

981. Glucuronate transport in via proton symport Nw 1689 Acyl Glucuronide, periplasmatic
   H+ [periplasm] + Nw 1689 Acyl Glucuronide [periplasm] -> H+ [cytosol] + Nw 1689 Acyl Glucuronide [cytosol]

982. beta-glucuronidase reaction product export Nw 1689 (N-Dealkylated Safinamide), periplasmatic
   Nw 1689 (N-Dealkylated Safinamide) [cytosol] -> Nw 1689 (N-Dealkylated Safinamide) [periplasm]

983. Nw 1689 (N-Dealkylated Safinamide) diffusion extracellular to periplasm
   Nw 1689 (N-Dealkylated Safinamide) [extracellular space] <-> Nw 1689 (N-Dealkylated Safinamide) [periplasm]

984. Sulfathiazole Glucuronide diffusion extracellular to periplasm
   Sulfathiazole Glucuronide [extracellular space] <-> Sulfathiazole Glucuronide [periplasm]

985. Glucuronate transport in via proton symport Sulfathiazole Glucuronide, periplasmatic
   H+ [periplasm] + Sulfathiazole Glucuronide [periplasm] -> H+ [cytosol] + Sulfathiazole Glucuronide [cytosol]

986. beta-glucuronidase reaction product export Sulfathiazole, periplasmatic
   Sulfathiazole [cytosol] -> Sulfathiazole [periplasm]

987. Sulfathiazole diffusion extracellular to periplasm
   Sulfathiazole [extracellular space] <-> Sulfathiazole [periplasm]

988. Siroheme diffusion extracellular to periplasm
   Siroheme [extracellular space] <-> Siroheme [periplasm]

989. Siroheme transport via ABC system, periplasmatic
   ATP [cytosol] + H2O [cytosol] + Siroheme [periplasm] -> ADP [cytosol] + H+ [cytosol] + phosphate [cytosol] + Siroheme [cytosol]

990. simvastatin-acyl-glucuronide diffusion extracellular to periplasm
   simvastatin-acyl-glucuronide [extracellular space] <-> simvastatin-acyl-glucuronide [periplasm]

991. Glucuronate transport in via proton symport simvastatin-acyl-glucuronide, periplasmatic
   H+ [periplasm] + simvastatin-acyl-glucuronide [periplasm] -> H+ [cytosol] + simvastatin-acyl-glucuronide [cytosol]

992. 2-Sulfamoylacetylphenol Glucuronide diffusion extracellular to periplasm
   2-Sulfamoylacetylphenol Glucuronide [extracellular space] <-> 2-Sulfamoylacetylphenol Glucuronide [periplasm]

993. Glucuronate transport in via proton symport 2-Sulfamoylacetylphenol Glucuronide, periplasmatic
   H+ [periplasm] + 2-Sulfamoylacetylphenol Glucuronide [periplasm] -> H+ [cytosol] + 2-Sulfamoylacetylphenol Glucuronide [cytosol]

994. beta-glucuronidase reaction product export 2-Sulfamoylacetylphenol, periplasmatic
   2-Sulfamoylacetylphenol [cytosol] -> 2-Sulfamoylacetylphenol [periplasm]

995. 2-Sulfamoylacetylphenol diffusion extracellular to periplasm
   2-Sulfamoylacetylphenol [extracellular space] <-> 2-Sulfamoylacetylphenol [periplasm]

996. beta-glucuronidase reaction product export simvastatin dihydroxy acid form, periplasmatic
   simvastatin dihydroxy acid form [cytosol] -> simvastatin dihydroxy acid form [periplasm]

997. simvastatin dihydroxy acid form diffusion extracellular to periplasm
   simvastatin dihydroxy acid form [extracellular space] <-> simvastatin dihydroxy acid form [periplasm]

998. SN38 glucuronide diffusion extracellular to periplasm
   SN38 glucuronide [extracellular space] <-> SN38 glucuronide [periplasm]

999. Glucuronate transport in via proton symport SN38 glucuronide, periplasmatic
   H+ [periplasm] + SN38 glucuronide [periplasm] -> H+ [cytosol] + SN38 glucuronide [cytosol]

1000. beta-glucuronidase reaction product export SN-38 (active metabolite of irinotecan), periplasmatic
   SN-38 [cytosol] -> SN-38 [periplasm]

1001. SN-38 diffusion extracellular to periplasm
   SN-38 [extracellular space] <-> SN-38 [periplasm]

1002. sulfate diffusion extracellular to periplasm
   sulfate [extracellular space] <-> sulfate [periplasm]

1003. sulfate transport in via proton symport, periplasmatic
   H+ [periplasm] + sulfate [periplasm] <-> H+ [cytosol] + sulfate [cytosol]

1004. sulfate transport via ABC system, periplasmatic, EC 3.6.3.25
   ATP [cytosol] + H2O [cytosol] + sulfate [periplasm] -> ADP [cytosol] + H+ [cytosol] + phosphate [cytosol] + sulfate [cytosol]

1005. Spermidine diffusion extracellular to periplasm
   Spermidine [extracellular space] <-> Spermidine [periplasm]

1006. spermidine transport via ABC system, periplasmatic, EC 3.6.3.31
   ATP [cytosol] + H2O [cytosol] + Spermidine [periplasm] -> ADP [cytosol] + H+ [cytosol] + phosphate [cytosol] + Spermidine [cytosol]

1007. Sulfinpyrazone Glucuronide diffusion extracellular to periplasm
   Sulfinpyrazone Glucuronide [extracellular space] <-> Sulfinpyrazone Glucuronide [periplasm]

1008. Glucuronate transport in via proton symport Sulfinpyrazone Glucuronide, periplasmatic
   H+ [periplasm] + Sulfinpyrazone Glucuronide [periplasm] -> H+ [cytosol] + Sulfinpyrazone Glucuronide [cytosol]

1009. Sulfinpyrazone Sulfone Glucuronide diffusion extracellular to periplasm
   Sulfinpyrazone Sulfone Glucuronide [extracellular space] <-> Sulfinpyrazone Sulfone Glucuronide [periplasm]

1010. Glucuronate transport in via proton symport Sulfinpyrazone Sulfone Glucuronide, periplasmatic
   H+ [periplasm] + Sulfinpyrazone Sulfone Glucuronide [periplasm] -> H+ [cytosol] + Sulfinpyrazone Sulfone Glucuronide [cytosol]

1011. beta-glucuronidase reaction product export Sulfinpyrazone Sulfone, periplasmatic
   Sulfinpyrazone Sulfone [cytosol] -> Sulfinpyrazone Sulfone [periplasm]

1012. Sulfinpyrazone Sulfone diffusion extracellular to periplasm
   Sulfinpyrazone Sulfone [extracellular space] <-> Sulfinpyrazone Sulfone [periplasm]

1013. beta-glucuronidase reaction product export Sulfinpyrazone, periplasmatic
   Sulfinpyrazone [cytosol] -> Sulfinpyrazone [periplasm]

1014. Sulfinpyrazone diffusion extracellular to periplasm
   Sulfinpyrazone [extracellular space] <-> Sulfinpyrazone [periplasm]

1015. Sitagliptin M3 (Ether Glucuronide Conjugate Of A Hydroxylated Derivative) diffusion extracellular to periplasm
   Sitagliptin M3 (Ether Glucuronide Conjugate Of A Hydroxylated Derivative) [extracellular space] <-> Sitagliptin M3 (Ether Glucuronide Conjugate Of A Hydroxylated Derivative) [periplasm]

1016. Glucuronate transport in via proton symport Sitagliptin M3 (Ether Glucuronide Conjugate Of A Hydroxylated Derivative), periplasm... <Preview truncated at 128 characters>
   H+ [periplasm] + Sitagliptin M3 (Ether Glucuronide Conjugate Of A Hydroxylated Derivative) [periplasm] -> H+ [cytosol] + Sitagliptin M3 (Ether Glucuronide Conjugate Of A Hydroxylated Derivative) [cytosol]

1017. Sitagliptin M4 (N-Carbomyl Glucuronide Conjugate) diffusion extracellular to periplasm
   Sitagliptin M4 (N-Carbomyl Glucuronide Conjugate) [extracellular space] <-> Sitagliptin M4 (N-Carbomyl Glucuronide Conjugate) [periplasm]

1018. Glucuronate transport in via proton symport Sitagliptin M4 (N-Carbomyl Glucuronide Conjugate), periplasmatic
   H+ [periplasm] + Sitagliptin M4 (N-Carbomyl Glucuronide Conjugate) [periplasm] -> H+ [cytosol] + Sitagliptin M4 (N-Carbomyl Glucuronide Conjugate) [cytosol]

1019. beta-glucuronidase reaction product export Sitagliptin, periplasmatic
   Sitagliptin [cytosol] -> Sitagliptin [periplasm]

1020. Sitagliptin diffusion extracellular to periplasm
   Sitagliptin [extracellular space] <-> Sitagliptin [periplasm]

1021. Stachyose diffusion extracellular to periplasm
   Stachyose [extracellular space] <-> Stachyose [periplasm]

1022. stachyose transport via ABC system (import), periplasmatic
   ATP [cytosol] + H2O [cytosol] + Stachyose [periplasm] -> ADP [cytosol] + H+ [cytosol] + phosphate [cytosol] + Stachyose [cytosol]

1023. Sucrose diffusion extracellular to periplasm
   Sucrose [extracellular space] <-> Sucrose [periplasm]

1024. sucrose transport via PEP:Pyr PTS, periplasmatic
   Phosphoenolpyruvate [cytosol] + Sucrose [periplasm] -> Pyruvate [cytosol] + Sucrose 6-phosphate [cytosol]

1025. sulfoacetate diffusion extracellular to periplasm
   sulfoacetate [extracellular space] <-> sulfoacetate [periplasm]

1026. sulfoacetate transport via ABC system, periplasmatic
   ATP [cytosol] + H2O [cytosol] + sulfoacetate [periplasm] -> ADP [cytosol] + H+ [cytosol] + phosphate [cytosol] + sulfoacetate [cytosol]

1027. S-4-Hydroxywarfarin Glucuronate diffusion extracellular to periplasm
   S-4-Hydroxywarfarin Glucuronate [extracellular space] <-> S-4-Hydroxywarfarin Glucuronate [periplasm]

1028. Glucuronate transport in via proton symport S-4-Hydroxywarfarin Glucuronate, periplasmatic
   S-4-Hydroxywarfarin Glucuronate [periplasm] + H+ [periplasm] -> S-4-Hydroxywarfarin Glucuronate [cytosol] + H+ [cytosol]

1029. beta-glucuronidase reaction product export S-4-Hydroxywarfarin, periplasmatic
   S-4-Hydroxywarfarin [cytosol] -> S-4-Hydroxywarfarin [periplasm]

1030. S-4-Hydroxywarfarin diffusion extracellular to periplasm
   S-4-Hydroxywarfarin [extracellular space] <-> S-4-Hydroxywarfarin [periplasm]

1031. S-6-Hydroxywarfarin Glucuronate diffusion extracellular to periplasm
   S-6-Hydroxywarfarin Glucuronate [extracellular space] <-> S-6-Hydroxywarfarin Glucuronate [periplasm]

1032. Glucuronate transport in via proton symport S-6-Hydroxywarfarin Glucuronate, periplasmatic
   S-6-Hydroxywarfarin Glucuronate [periplasm] + H+ [periplasm] -> S-6-Hydroxywarfarin Glucuronate [cytosol] + H+ [cytosol]

1033. beta-glucuronidase reaction product export S-6-Hydroxywarfarin, periplasmatic
   S-6-Hydroxywarfarin [cytosol] -> S-6-Hydroxywarfarin [periplasm]

1034. S-6-Hydroxywarfarin diffusion extracellular to periplasm
   S-6-Hydroxywarfarin [extracellular space] <-> S-6-Hydroxywarfarin [periplasm]

1035. D-Tagaturonate diffusion extracellular to periplasm
   D-Tagaturonate [extracellular space] <-> D-Tagaturonate [periplasm]

1036. D-Tagaturonate transport via ABC system, periplasmatic
   ATP [cytosol] + H2O [cytosol] + D-Tagaturonate [periplasm] -> ADP [cytosol] + H+ [cytosol] + phosphate [cytosol] + D-Tagaturonate [cytosol]

1037. N-(2-Methyl-3-Chlorophenyl)-Anthranilic Acid diffusion extracellular to periplasm
   N-(2-Methyl-3-Chlorophenyl)-Anthranilic Acid [extracellular space] <-> N-(2-Methyl-3-Chlorophenyl)-Anthranilic Acid [periplasm]

1038. Glucuronate transport in via proton symport N-(2-Methyl-3-Chlorophenyl)-Anthranilic Acid, periplasmatic
   H+ [periplasm] + N-(2-Methyl-3-Chlorophenyl)-Anthranilic Acid [periplasm] -> H+ [cytosol] + N-(2-Methyl-3-Chlorophenyl)-Anthranilic Acid [cytosol]

1039. Taurine diffusion extracellular to periplasm
   Taurine [extracellular space] <-> Taurine [periplasm]

1040. taurine transport via ABC system, periplasmatic, EC 3.6.3.36
   ATP [cytosol] + H2O [cytosol] + Taurine [periplasm] -> ADP [cytosol] + H+ [cytosol] + phosphate [cytosol] + Taurine [cytosol]

1041. Taurocholate diffusion extracellular to periplasm
   taurocholate [extracellular space] <-> taurocholate [periplasm]

1042. taurochenodeoxycholate diffusion extracellular to periplasm
   taurochenodeoxycholate [extracellular space] <-> taurochenodeoxycholate [periplasm]

1043. Taurodeoxycholic acid diffusion extracellular to periplasm
   Taurodeoxycholic acid [extracellular space] <-> Taurodeoxycholic acid [periplasm]

1044. Troglitazone Glucuronide diffusion extracellular to periplasm
   Troglitazone Glucuronide [extracellular space] <-> Troglitazone Glucuronide [periplasm]

1045. Glucuronate transport in via proton symport Troglitazone Glucuronide, periplasmatic
   H+ [periplasm] + Troglitazone Glucuronide [periplasm] -> H+ [cytosol] + Troglitazone Glucuronide [cytosol]

1046. beta-glucuronidase reaction product export Troglitazone, periplasmatic
   Troglitazone [cytosol] -> Troglitazone [periplasm]

1047. Troglitazone diffusion extracellular to periplasm
   Troglitazone [extracellular space] <-> Troglitazone [periplasm]

1048. Tetrahydrofolate secretion, periplasmatic
   5,6,7,8-Tetrahydrofolate [cytosol] -> 5,6,7,8-Tetrahydrofolate [periplasm]

1049. 5,6,7,8-Tetrahydrofolate diffusion extracellular to periplasm
   5,6,7,8-Tetrahydrofolate [extracellular space] <-> 5,6,7,8-Tetrahydrofolate [periplasm]

1050. Thiamin diffusion extracellular to periplasm
   Thiamin [extracellular space] <-> Thiamin [periplasm]

1051. thiamine transport via ABC system, periplasmatic
   ATP [cytosol] + H2O [cytosol] + Thiamin [periplasm] -> ADP [cytosol] + H+ [cytosol] + phosphate [cytosol] + Thiamin [cytosol]

1052. Thiamine export via diffusion, periplasmatic
   Thiamin [cytosol] -> Thiamin [periplasm]

1053. L-threonine diffusion extracellular to periplasm
   L-threonine [extracellular space] <-> L-threonine [periplasm]

1054. L-threonine reversible transport via proton symport, periplasmatic
   H+ [periplasm] + L-threonine [periplasm] <-> H+ [cytosol] + L-threonine [cytosol]

1055. beta-glucuronidase reaction product export thiomethyl-sulphoxide-conjugate-acetaminophen, periplasmatic
   thiomethyl-sulphoxide-conjugate-acetaminophen [cytosol] -> thiomethyl-sulphoxide-conjugate-acetaminophen [periplasm]

1056. thiomethyl-sulphoxide-conjugate-acetaminophen diffusion extracellular to periplasm
   thiomethyl-sulphoxide-conjugate-acetaminophen [extracellular space] <-> thiomethyl-sulphoxide-conjugate-acetaminophen [periplasm]

1057. Thymidine diffusion extracellular to periplasm
   Thymidine [extracellular space] <-> Thymidine [periplasm]

1058. Thymidine Transport in via Proton Symport Reversible, periplasmatic
   H+ [periplasm] + Thymidine [periplasm] <-> H+ [cytosol] + Thymidine [cytosol]

1059. Thymidine Transport in via Sodium Symport, periplasmatic
   Sodium [periplasm] + Thymidine [periplasm] -> Sodium [cytosol] + Thymidine [cytosol]

1060. beta-glucuronidase reaction product export Tolfenamic Acid 1A, periplasmatic
   Tolfenamic Acid 1A [cytosol] -> Tolfenamic Acid 1A [periplasm]

1061. Tolfenamic Acid 1A diffusion extracellular to periplasm
   Tolfenamic Acid 1A [extracellular space] <-> Tolfenamic Acid 1A [periplasm]

1062. beta-glucuronidase reaction product export Tolfenamic Acid 1B, periplasmatic
   Tolfenamic Acid 1B [cytosol] -> Tolfenamic Acid 1B [periplasm]

1063. Tolfenamic Acid 1B diffusion extracellular to periplasm
   Tolfenamic Acid 1B [extracellular space] <-> Tolfenamic Acid 1B [periplasm]

1064. beta-glucuronidase reaction product export Tolfenamic Acid 1X, periplasmatic
   Tolfenamic Acid 1X [cytosol] -> Tolfenamic Acid 1X [periplasm]

1065. Tolfenamic Acid 1X diffusion extracellular to periplasm
   Tolfenamic Acid 1X [extracellular space] <-> Tolfenamic Acid 1X [periplasm]

1066. beta-glucuronidase reaction product export Tolfenamic Acid 2A, periplasmatic
   Tolfenamic Acid 2A [cytosol] -> Tolfenamic Acid 2A [periplasm]

1067. Tolfenamic Acid 2A diffusion extracellular to periplasm
   Tolfenamic Acid 2A [extracellular space] <-> Tolfenamic Acid 2A [periplasm]

1068. beta-glucuronidase reaction product export Tolfenamic Acid 2, periplasmatic
   Tolfenamic Acid 2 [cytosol] -> Tolfenamic Acid 2 [periplasm]

1069. Tolfenamic Acid 2 diffusion extracellular to periplasm
   Tolfenamic Acid 2 [extracellular space] <-> Tolfenamic Acid 2 [periplasm]

1070. beta-glucuronidase reaction product export Tolfenamic Acid 3, periplasmatic
   Tolfenamic Acid 3 [cytosol] -> Tolfenamic Acid 3 [periplasm]

1071. Tolfenamic Acid 3 diffusion extracellular to periplasm
   Tolfenamic Acid 3 [extracellular space] <-> Tolfenamic Acid 3 [periplasm]

1072. beta-glucuronidase reaction product export Tolfenamic Acid 4, periplasmatic
   Tolfenamic Acid 4 [cytosol] -> Tolfenamic Acid 4 [periplasm]

1073. Tolfenamic Acid 4 diffusion extracellular to periplasm
   Tolfenamic Acid 4 [extracellular space] <-> Tolfenamic Acid 4 [periplasm]

1074. N-(2-Hydroxymethyl-3-Chlorophenyl)-Anthranilic Acid  diffusion extracellular to periplasm
   N-(2-Hydroxymethyl-3-Chlorophenyl)-Anthranilic Acid [extracellular space] <-> N-(2-Hydroxymethyl-3-Chlorophenyl)-Anthranilic Acid [periplasm]

1075. Glucuronate transport in via proton symport N-(2-Hydroxymethyl-3-Chlorophenyl)-Anthranilic Acid, periplasmatic
   H+ [periplasm] + N-(2-Hydroxymethyl-3-Chlorophenyl)-Anthranilic Acid [periplasm] -> H+ [cytosol] + N-(2-Hydroxymethyl-3-Chlorophenyl)-Anthranilic Acid [cytosol]

1076. N-(2-Hydroxymethyl-3-Chloro-4-Hydroxyphenyl)-Anthranilic Acid  diffusion extracellular to periplasm
   N-(2-Hydroxymethyl-3-Chloro-4-Hydroxyphenyl)-Anthranilic Acid [extracellular space] <-> N-(2-Hydroxymethyl-3-Chloro-4-Hydroxyphenyl)-Anthranilic Acid [periplasm]

1077. Glucuronate transport in via proton symport N-(2-Hydroxymethyl-3-Chloro-4-Hydroxyphenyl)-Anthranilic Acid, periplasmatic
   H+ [periplasm] + N-(2-Hydroxymethyl-3-Chloro-4-Hydroxyphenyl)-Anthranilic Acid [periplasm] -> H+ [cytosol] + N-(2-Hydroxymethyl-3-Chloro-4-Hydroxyphenyl)-Anthranilic Acid [cytosol]

1078. N-(2-Formyl-3-Chlorophenyl) Anthranilic Acid  diffusion extracellular to periplasm
   N-(2-Formyl-3-Chlorophenyl) Anthranilic Acid [extracellular space] <-> N-(2-Formyl-3-Chlorophenyl) Anthranilic Acid [periplasm]

1079. Glucuronate transport in via proton symport N-(2-Formyl-3-Chlorophenyl) Anthranilic Acid, periplasmatic
   H+ [periplasm] + N-(2-Formyl-3-Chlorophenyl) Anthranilic Acid [periplasm] -> H+ [cytosol] + N-(2-Formyl-3-Chlorophenyl) Anthranilic Acid [cytosol]

1080. Tolfenamic Acid M4A diffusion extracellular to periplasm
   Tolfenamic Acid M4A [extracellular space] <-> Tolfenamic Acid M4A [periplasm]

1081. Glucuronate transport in via proton symport Tolfenamic Acid M4A, periplasmatic
   H+ [periplasm] + Tolfenamic Acid M4A [periplasm] -> H+ [cytosol] + Tolfenamic Acid M4A [cytosol]

1082. N-(2-Methyl-3- Chloro-4-Hydroxyphenyl)-Anthranilic Acid  diffusion extracellular to periplasm
   N-(2-Methyl-3- Chloro-4-Hydroxyphenyl)-Anthranilic Acid [extracellular space] <-> N-(2-Methyl-3- Chloro-4-Hydroxyphenyl)-Anthranilic Acid [periplasm]

1083. Glucuronate transport in via proton symport N-(2-Methyl-3- Chloro-4-Hydroxyphenyl)-Anthranilic Acid, periplasmatic
   H+ [periplasm] + N-(2-Methyl-3- Chloro-4-Hydroxyphenyl)-Anthranilic Acid [periplasm] -> H+ [cytosol] + N-(2-Methyl-3- Chloro-4-Hydroxyphenyl)-Anthranilic Acid [cytosol]

1084. Tolfenamic Acid M5A diffusion extracellular to periplasm
   Tolfenamic Acid M5A [extracellular space] <-> Tolfenamic Acid M5A [periplasm]

1085. Glucuronate transport in via proton symport Tolfenamic Acid M5A, periplasmatic
   H+ [periplasm] + Tolfenamic Acid M5A [periplasm] -> H+ [cytosol] + Tolfenamic Acid M5A [cytosol]

1086. Tolfenamic Acid M5B diffusion extracellular to periplasm
   Tolfenamic Acid M5B [extracellular space] <-> Tolfenamic Acid M5B [periplasm]

1087. Glucuronate transport in via proton symport Tolfenamic Acid M5B, periplasmatic
   H+ [periplasm] + Tolfenamic Acid M5B [periplasm] -> H+ [cytosol] + Tolfenamic Acid M5B [cytosol]

1088. N-(2-Methyl-3-Chloro-5-Hydroxyphenyl)-Anthranilic Acid  diffusion extracellular to periplasm
   N-(2-Methyl-3-Chloro-5-Hydroxyphenyl)-Anthranilic Acid [extracellular space] <-> N-(2-Methyl-3-Chloro-5-Hydroxyphenyl)-Anthranilic Acid [periplasm]

1089. Glucuronate transport in via proton symport N-(2-Methyl-3-Chloro-5-Hydroxyphenyl)-Anthranilic Acid, periplasmatic
   H+ [periplasm] + N-(2-Methyl-3-Chloro-5-Hydroxyphenyl)-Anthranilic Acid [periplasm] -> H+ [cytosol] + N-(2-Methyl-3-Chloro-5-Hydroxyphenyl)-Anthranilic Acid [cytosol]

1090. beta-glucuronidase reaction product export N-(2-Methyl-3-Chloro-5-Hydroxyphenyl)-Anthranilic Acid, periplasmatic
   N-(2-Methyl-3-Chloro-5-Hydroxyphenyl)-Anthranilic Acid [cytosol] -> N-(2-Methyl-3-Chloro-5-Hydroxyphenyl)-Anthranilic Acid [periplasm]

1091. N-(2-Carboxy-3-Chlorophenyl)-Anthranilic Acid  diffusion extracellular to periplasm
   N-(2-Carboxy-3-Chlorophenyl)-Anthranilic Acid [extracellular space] <-> N-(2-Carboxy-3-Chlorophenyl)-Anthranilic Acid [periplasm]

1092. Glucuronate transport in via proton symport N-(2-Carboxy-3-Chlorophenyl)-Anthranilic Acid, periplasmatic
   H+ [periplasm] + N-(2-Carboxy-3-Chlorophenyl)-Anthranilic Acid [periplasm] -> H+ [cytosol] + N-(2-Carboxy-3-Chlorophenyl)-Anthranilic Acid [cytosol]

1093. N-(2-Methyl-3-Chloro-4-Metoxyphenyl)-Anthranilic Acid  diffusion extracellular to periplasm
   N-(2-Methyl-3-Chloro-4-Metoxyphenyl)-Anthranilic Acid [extracellular space] <-> N-(2-Methyl-3-Chloro-4-Metoxyphenyl)-Anthranilic Acid [periplasm]

1094. Glucuronate transport in via proton symport N-(2-Methyl-3-Chloro-4-Metoxyphenyl)-Anthranilic Acid, periplasmatic
   H+ [periplasm] + N-(2-Methyl-3-Chloro-4-Metoxyphenyl)-Anthranilic Acid [periplasm] -> H+ [cytosol] + N-(2-Methyl-3-Chloro-4-Metoxyphenyl)-Anthranilic Acid [cytosol]

1095. beta-glucuronidase reaction product export Tolfenamic Acid, periplasmatic
   Tolfenamic Acid [cytosol] -> Tolfenamic Acid [periplasm]

1096. Tolfenamic Acid diffusion extracellular to periplasm
   Tolfenamic Acid [extracellular space] <-> Tolfenamic Acid [periplasm]

1097. Telmisartan Glucuronide diffusion extracellular to periplasm
   Telmisartan Glucuronide [extracellular space] <-> Telmisartan Glucuronide [periplasm]

1098. Glucuronate transport in via proton symport Telmisartan Glucuronide, periplasmatic
   H+ [periplasm] + Telmisartan Glucuronide [periplasm] -> H+ [cytosol] + Telmisartan Glucuronide [cytosol]

1099. beta-glucuronidase reaction product export Telmisartan, periplasmatic
   Telmisartan [cytosol] -> Telmisartan [periplasm]

1100. Telmisartan diffusion extracellular to periplasm
   Telmisartan [extracellular space] <-> Telmisartan [periplasm]

1101. beta-glucuronidase reaction product export thiomethyl-conjugate-acetaminophen, periplasmatic
   thiomethyl-conjugate-acetaminophen [cytosol] -> thiomethyl-conjugate-acetaminophen [periplasm]

1102. thiomethyl-conjugate-acetaminophen diffusion extracellular to periplasm
   thiomethyl-conjugate-acetaminophen [extracellular space] <-> thiomethyl-conjugate-acetaminophen [periplasm]

1103. Trimethylamine N-oxide diffusion extracellular to periplasm
   Trimethylamine N-oxide [extracellular space] <-> Trimethylamine N-oxide [periplasm]

1104. trimethylamine diffusion extracellular to periplasm
   trimethylamine [extracellular space] <-> trimethylamine [periplasm]

1105. Tolcapone N-Acetyl Amino Glucuronide diffusion extracellular to periplasm
   Tolcapone N-Acetyl Amino Glucuronide [extracellular space] <-> Tolcapone N-Acetyl Amino Glucuronide [periplasm]

1106. Glucuronate transport in via proton symport Tolcapone N-Acetyl Amino Glucuronide, periplasmatic
   H+ [periplasm] + Tolcapone N-Acetyl Amino Glucuronide [periplasm] -> H+ [cytosol] + Tolcapone N-Acetyl Amino Glucuronide [cytosol]

1107. beta-glucuronidase reaction product export Tolcapone N-Acetyl Amino Metabolite, periplasmatic
   Tolcapone N-Acetyl Amino Metabolite [cytosol] -> Tolcapone N-Acetyl Amino Metabolite [periplasm]

1108. Tolcapone N-Acetyl Amino Metabolite diffusion extracellular to periplasm
   Tolcapone N-Acetyl Amino Metabolite [extracellular space] <-> Tolcapone N-Acetyl Amino Metabolite [periplasm]

1109. Tolcapone Amine Glucuronide diffusion extracellular to periplasm
   Tolcapone Amine Glucuronide [extracellular space] <-> Tolcapone Amine Glucuronide [periplasm]

1110. Glucuronate transport in via proton symport Tolcapone Amine Glucuronide, periplasmatic
   H+ [periplasm] + Tolcapone Amine Glucuronide [periplasm] -> H+ [cytosol] + Tolcapone Amine Glucuronide [cytosol]

1111. beta-glucuronidase reaction product export Tolcapone Amine Derivative, periplasmatic
   Tolcapone Amine Derivative [cytosol] -> Tolcapone Amine Derivative [periplasm]

1112. Tolcapone Amine Derivative diffusion extracellular to periplasm
   Tolcapone Amine Derivative [extracellular space] <-> Tolcapone Amine Derivative [periplasm]

1113. Tolcapone 3-Beta-D-Glucuronide diffusion extracellular to periplasm
   Tolcapone 3-Beta-D-Glucuronide [extracellular space] <-> Tolcapone 3-Beta-D-Glucuronide [periplasm]

1114. Glucuronate transport in via proton symport Tolcapone 3-Beta-D-Glucuronide, periplasmatic
   H+ [periplasm] + Tolcapone 3-Beta-D-Glucuronide [periplasm] -> H+ [cytosol] + Tolcapone 3-Beta-D-Glucuronide [cytosol]

1115. beta-glucuronidase reaction product export Tolcapone?Ñ?è, periplasmatic
   Tolcapone [cytosol] -> Tolcapone [periplasm]

1116. Tolcapone?Ñ?è diffusion extracellular to periplasm
   Tolcapone [extracellular space] <-> Tolcapone [periplasm]

1117. beta-glucuronidase reaction product export Tempol Hydroxylamine, periplasmatic
   Tempol Hydroxylamine [cytosol] -> Tempol Hydroxylamine [periplasm]

1118. Tempol Hydroxylamine diffusion extracellular to periplasm
   Tempol Hydroxylamine [extracellular space] <-> Tempol Hydroxylamine [periplasm]

1119. Tempol 1-O-Glucuronide And 4-O-Glucoside diffusion extracellular to periplasm
   Tempol 1-O-Glucuronide And 4-O-Glucoside [extracellular space] <-> Tempol 1-O-Glucuronide And 4-O-Glucoside [periplasm]

1120. Glucuronate transport in via proton symport Tempol 1-O-Glucuronide And 4-O-Glucoside, periplasmatic
   H+ [periplasm] + Tempol 1-O-Glucuronide And 4-O-Glucoside [periplasm] -> H+ [cytosol] + Tempol 1-O-Glucuronide And 4-O-Glucoside [cytosol]

1121. Tempol 4-O-Glucuronide diffusion extracellular to periplasm
   Tempol 4-O-Glucuronide [extracellular space] <-> Tempol 4-O-Glucuronide [periplasm]

1122. Glucuronate transport in via proton symport Tempol 4-O-Glucuronide, periplasmatic
   H+ [periplasm] + Tempol 4-O-Glucuronide [periplasm] -> H+ [cytosol] + Tempol 4-O-Glucuronide [cytosol]

1123. beta-glucuronidase reaction product export Tempol 4-O-Glucoside, periplasmatic
   Tempol 4-O-Glucoside [cytosol] -> Tempol 4-O-Glucoside [periplasm]

1124. Tempol 4-O-Glucoside diffusion extracellular to periplasm
   Tempol 4-O-Glucoside [extracellular space] <-> Tempol 4-O-Glucoside [periplasm]

1125. Trehalose diffusion extracellular to periplasm
   Trehalose [extracellular space] <-> Trehalose [periplasm]

1126. trehalose transport via PEP:Pyr PTS, periplasmatic, EC 2.7.1.69
   Phosphoenolpyruvate [cytosol] + Trehalose [periplasm] -> Pyruvate [cytosol] + alpha,alpha-Trehalose 6-phosphate [cytosol]

1127. L-tryptophan diffusion extracellular to periplasm
   L-tryptophan [extracellular space] <-> L-tryptophan [periplasm]

1128. L-tryptophan reversible transport via proton symport, periplasmatic
   H+ [periplasm] + L-tryptophan [periplasm] <-> H+ [cytosol] + L-tryptophan [cytosol]

1129. thiomethyl-sulphoxide-acetaminophen-glucuronide diffusion extracellular to periplasm
   thiomethyl-sulphoxide-acetaminophen-glucuronide [extracellular space] <-> thiomethyl-sulphoxide-acetaminophen-glucuronide [periplasm]

1130. Glucuronate transport in via proton symport thiomethyl-sulphoxide-acetaminophen-glucuronide, periplasmatic
   H+ [periplasm] + thiomethyl-sulphoxide-acetaminophen-glucuronide [periplasm] -> H+ [cytosol] + thiomethyl-sulphoxide-acetaminophen-glucuronide [cytosol]

1131. thiosulfate(2-) diffusion extracellular to periplasm
   thiosulfate(2-) [extracellular space] <-> thiosulfate(2-) [periplasm]

1132. thiosulfate transport via ABC system, periplasmatic, EC 3.6.3.25
   ATP [cytosol] + H2O [cytosol] + thiosulfate(2-) [periplasm] -> ADP [cytosol] + H+ [cytosol] + phosphate [cytosol] + thiosulfate(2-) [cytosol]

1133. tetradecanoate (n-C14:0) diffusion extracellular to periplasm
   tetradecanoate (n-C14:0) [extracellular space] <-> tetradecanoate (n-C14:0) [periplasm]

1134. Tetradecanoate transport via proton symport, periplasmatic
   H+ [periplasm] + tetradecanoate (n-C14:0) [periplasm] -> H+ [cytosol] + tetradecanoate (n-C14:0) [cytosol]

1135. L-tyrosine diffusion extracellular to periplasm
   L-tyrosine [extracellular space] <-> L-tyrosine [periplasm]

1136. L-tyrosine reversible transport via proton symport, periplasmatic
   H+ [periplasm] + L-tyrosine [periplasm] <-> H+ [cytosol] + L-tyrosine [cytosol]

1137. uracil diffusion extracellular to periplasm
   uracil [extracellular space] <-> uracil [periplasm]

1138. uracil transport in via proton symport, periplasmatic
   H+ [periplasm] + uracil [periplasm] -> H+ [cytosol] + uracil [cytosol]

1139. Uridine diffusion extracellular to periplasm
   Uridine [extracellular space] <-> Uridine [periplasm]

1140. Uridine Transport in via Proton Symport Reversible, periplasmatic
   H+ [periplasm] + Uridine [periplasm] <-> H+ [cytosol] + Uridine [cytosol]

1141. Uridine Transport in via Sodium Symport, periplasmatic
   Sodium [periplasm] + Uridine [periplasm] -> Sodium [cytosol] + Uridine [cytosol]

1142. L-valine diffusion extracellular to periplasm
   L-valine [extracellular space] <-> L-valine [periplasm]

1143. L-valine transport via ABC system, periplasmatic
   ATP [cytosol] + H2O [cytosol] + L-valine [periplasm] -> ADP [cytosol] + H+ [cytosol] + phosphate [cytosol] + L-valine [cytosol]

1144. L-valine reversible transport via proton symport, periplasmatic
   H+ [periplasm] + L-valine [periplasm] <-> H+ [cytosol] + L-valine [cytosol]

1145. Xanthine diffusion extracellular to periplasm
   Xanthine [extracellular space] <-> Xanthine [periplasm]

1146. xanthine transport in via proton symport, periplasmatic
   H+ [periplasm] + Xanthine [periplasm] -> H+ [cytosol] + Xanthine [cytosol]

1147. aldehydo-D-xylose diffusion extracellular to periplasm
   aldehydo-D-xylose [extracellular space] <-> aldehydo-D-xylose [periplasm]

1148. D-xylose transport via ABC system, periplasmatic
   ATP [cytosol] + H2O [cytosol] + aldehydo-D-xylose [periplasm] -> ADP [cytosol] + H+ [cytosol] + phosphate [cytosol] + aldehydo-D-xylose [cytosol]

1149. D-Xylose Reversible Transport, periplasmatic
   aldehydo-D-xylose [periplasm] <-> aldehydo-D-xylose [cytosol]

1150. Zinc diffusion extracellular to periplasm
   Zinc [extracellular space] <-> Zinc [periplasm]

1151. zinc transport via ABC system, periplasmatic, EC 3.6.3.5
   ATP [cytosol] + H2O [cytosol] + Zinc [periplasm] -> ADP [cytosol] + H+ [cytosol] + phosphate [cytosol] + Zinc [cytosol]